Limonene and pinene degradation in Pseudomonas aeruginosa
Subsystem of Pseudomonas_aeruginosa_X9820_SEED_model (liaochen1988/Source_code_for_Pseudomonas_Metabolomics_Paper), a genome-scale metabolic model of Pseudomonas aeruginosa. It holds 3 reactions and 2 genes.
The model file names no subsystems; reactions are grouped by the subsystem or pathway that their identifiers have in BiGG, VMH, KEGG or MetaCyc, so a group may be only a fragment of its pathway.

1. trans-2-Methyl-5-isopropylhexa-2,5-dienal dehydrogenase (rxn04271_c0), EC 1.2.1.-
   H2O + NAD + trans-2-Methyl-5-isopropylhexa-2,5-dienal <-> NADH + 2 H+ + trans-2-Methyl-5-isopropylhexa-2,5-dienoic acid  (cytosol_0)
   Genes: fig|287.6627.peg.1876

2. cis-2-Methyl-5-isopropylhexa-2,5-dienal dehydrogenase (rxn04270_c0), EC 1.2.1.-
   H2O + NAD + cis-2-Methyl-5-isopropylhexa-2,5-dienal <-> NADH + 2 H+ + cis-2-Methyl-5-isopropylhexa-2,5-dienoic acid  (cytosol_0)
   Genes: fig|287.6627.peg.1876

3. 3-Isopropylbut-3-enoyl-CoA thioesterase (rxn04278_c0), EC 3.1.2.-
   H2O + 3-Isopropylbut-3-enoyl-CoA <-> CoA + 2 H+ + 3-Isopropylbut-3-enoic acid  (cytosol_0)
   Genes: fig|287.6627.peg.1359

Genes: fig|287.6627.peg.1876, fig|287.6627.peg.1359